One subsystem of GEM-MIT1002_DRAM_SEED_model (C-CoMP-STC/GEM-mit1002), a genome-scale metabolic model of Alteromonas macleodii: 8 reactions and 13 genes.
The model file names no subsystems; reactions are grouped by the subsystem or pathway that their identifiers have in BiGG, VMH, KEGG or MetaCyc, so a group may be only a fragment of its pathway.

1. 5 oxo L proline amidohydrolase ATP hydrolysing, EC 3.5.2.9
   2 H2O + ATP + 5-Oxoproline → ADP + Phosphate + L-Glutamate + H+  (cytosol_0)
   Genes: MIT1002_02298

2. L-Glutamate:L-cysteine gamma-ligase (ADP-forming), EC 6.3.2.2
   ATP + L-Glutamate + L-Cysteine → ADP + Phosphate + H+ + gamma-Glutamylcysteine  (cytosol_0)
   Genes: MIT1002_01222

3. gamma-L-Glutamyl-L-cysteine:glycine ligase (ADP-forming), EC 6.3.2.3
   ATP + Glycine + gamma-Glutamylcysteine → ADP + Phosphate + GSH + H+  (cytosol_0)
   Genes: MIT1002_03055

4. Glutathione:hydrogen-peroxide oxidoreductase, EC 1.11.1.9
   H2O2 + 2 GSH → 2 H2O + Oxidized glutathione  (cytosol_0)
   Genes: MIT1002_02263 or MIT1002_01975

5. glutathione:NADP+ oxidoreductase, EC 1.6.4.2, 1.8.1.7
   NADP + 2 GSH ⇌ NADPH + H+ + Oxidized glutathione  (cytosol_0)
   Genes: MIT1002_03638

6. glutathione gamma glutamylaminopeptidase, EC 2.3.2.2, 3.4.19.13
   H2O + GSH ⇌ L-Glutamate + Cys-Gly  (cytosol_0)
   Genes: MIT1002_02259 or MIT1002_00419 or MIT1002_00538

7. L cysteinylglycine dipeptidase, EC 3.4.11.1, 3.4.11.2, 3.4.11.23
   H2O + Cys-Gly ⇌ Glycine + L-Cysteine  (cytosol_0)
   Genes: MIT1002_03688 or MIT1002_02028 or MIT1002_03285 or MIT1002_03197

8. glutathione L amino acid 5 glutamyltransferase, EC 2.3.2.2
   GSH + L-Amino acid ⇌ Cys-Gly + (5-L-Glutamyl)-L-amino acid  (cytosol_0)
   Genes: MIT1002_00538 or MIT1002_00419 or MIT1002_02259

Subsystem: Glutathione metabolism